The Consensus Genome-Scale Metabolic Model of Yeast (hongzhonglu/digital_cell_course): Ubiquinone and other terpenoid-quinone biosynthesis
Organism: Saccharomyces cerevisiae S288C
5 reactions and 3 genes.

1. 3-hexaprenyl-4,5-dihydroxybenzoate hydroxylase (r_0043)
   3-hexaprenyl-4-hydroxybenzoic acid + 0.5 oxygen -> 3-hexaprenyl-4,5-dihydroxybenzoic acid  (cytoplasm)
   Genes: YAH1 or ARH1
   Evidence: PMID 15792955

2. 4-hydroxybenzoate formation (r_0070)
   4-hydroxybenzoyl-CoA + H2O -> 4-hydroxybenzoate + CoA + H+  (mitochondrion)
   Evidence: PMID 11583838

3. hydroxybenzoate octaprenyltransferase (r_0555), EC 2.5.1.39
   4-hydroxybenzoate + hexaprenyl diphosphate -> 3-hexaprenyl-4-hydroxybenzoic acid + diphosphate  (mitochondrion)
   Genes: COQ2

4. geranylgeranyltranstransferase (r_0461)
   geranylgeranyl diphosphate + isopentenyl diphosphate -> diphosphate + pentaprenyl diphosphate  (cytoplasm)
   Evidence: PMID 15792955

5. chorismate pyruvate lyase (r_1685)
   chorismate -> 4-hydroxybenzoate + pyruvate  (cytoplasm)

Genes: YAH1, ARH1, COQ2